One subsystem of Path2Models BMID000000140901, a genome-scale metabolic model of Nitrosococcus oceani (strain ATCC 19707 / NCIMB 11848): 4 reactions and 7 genes.
The model assigns no subsystems; reactions are grouped by the KEGG pathway of their KEGG reaction, so a group may be only a fragment of its pathway. Arrows are two-way because the pipeline did not curate directions.

1. 2,5-dioxopentanoate:NADP+ 5-oxidoreductase, EC 1.2.1.-, 1.2.1.26, 1.2.1.3
   H2O + NADP(+) + 2,5-dioxopentanoate <-> 2 H(+) + 2-oxoglutarate + NADPH  (intracellular)
   Genes: Noc_1710 or Noc_2605 or Noc_2916

2. R07671, EC 2.7.1.69
   ascorbate + Protein N(pi)-phospho-L-histidine <-> Protein histidine + L-ascorbate-6-phosphate  (intracellular)
   Genes: Noc_2798

3. UDP-glucose:NAD+ 6-oxidoreductase, EC 1.1.1.22
   H2O + UDP-D-glucose(2-) + 2 NAD(+) <-> 3 H(+) + 2 NADH(2-) + UDP-alpha-D-glucuronate(3-)  (intracellular)
   Genes: Noc_2015 or MetaCyc_GCI3_2048_MONOMER or MetaCyc_GCI3_2684_MONOMER

4. D-Glucuronolactone:NAD+ oxidoreductase, EC 1.2.1.3
   3 H(+) + NADH(2-) + D-glucarate <-> D-glucurono-6,3-lactone + 2 H2O + NAD(+)  (intracellular)
   Genes: Noc_1710 or Noc_2605 or Noc_2916

Subsystem: Ascorbate and aldarate metabolism